Path2Models BMID000000141733: Cysteine and methionine metabolism
Organism: Chlamydia muridarum (strain MoPn / Nigg)
8 reactions and 5 genes.
The model assigns no subsystems; reactions are grouped by the KEGG pathway of their KEGG reaction, so a group may be only a fragment of its pathway. Arrows are two-way because the pipeline did not curate directions.

- ATP + L-aspartate(1-) <-> 4-phosphonato-L-aspartic acid(2-) + ADP in the intracellular. ATP:L-aspartate 4-phosphotransferase (EC 2.7.2.4), encoded by TC_RS03250 or MetaCyc_GHYU_664_MONOMER.
- H(+) + 4-phosphonato-L-aspartic acid(2-) + NADPH <-> L-aspartate 4-semialdehyde + NADP(+) + phosphate in the intracellular. L-Aspartate-4-semialdehyde:NADP+ oxidoreductase (phosphorylating) (EC 1.2.1.11), encoded by asd or MetaCyc_GHYU_665_MONOMER.
- H(+) + L-aspartate 4-semialdehyde + NADPH <-> L-homoserine zwitterion + NADP(+) in the intracellular. L-homoserine:NADP+ oxidoreductase (EC 1.1.1.3), no gene assigned.
- 2-oxoglutarate + L-cysteate(1-) <-> 3-sulfonatopyruvate(2-) + L-glutamate in the intracellular. L-cysteate:2-oxoglutarate aminotransferase (EC 2.6.1.1), encoded by TC_RS00030.
- 2-oxoglutarate + 3-sulfino-L-alanine <-> 3-sulfinyl-pyruvate + L-glutamate in the intracellular. 3-sulfino-L-alanine:2-oxoglutarate aminotransferase (EC 2.6.1.-, 2.6.1.1), encoded by TC_RS00030.
- 2-oxoglutarate + L-cysteine zwitterion <-> 3-mercaptopyruvate + L-glutamate in the intracellular. L-Cysteine:2-oxoglutarate aminotransferase (EC 2.6.1.1, 2.6.1.3), encoded by TC_RS00030.
- 2-oxoglutarate + L-cysteine zwitterion <-> 3-mercaptopyruvate + glutamate(1-) in the intracellular. L-cysteine:2-oxoglutarate aminotransferase (EC 2.6.1.1), encoded by TC_RS00030.
- L-methionine zwitterion + (6S)-5,6,7,8-tetrahydrofolate <-> homocysteine zwitterion + 5-methyltetrahydrofolate(2-) in the intracellular. 5-Methyltetrahydrofolate:L-homocysteine S-methyltransferase (EC 2.1.1.13, 2.1.1.14), no gene assigned.

Genes: TC_RS03250, MetaCyc_GHYU_664_MONOMER, asd, MetaCyc_GHYU_665_MONOMER, TC_RS00030